One subsystem of Path2Models BMID000000141457, a genome-scale metabolic model of Denitrovibrio acetiphilus (strain DSM 12809 / N2460): 1 reaction and 1 gene.
The model assigns no subsystems; reactions are grouped by the KEGG pathway of their KEGG reaction, so a group may be only a fragment of its pathway. Arrows are two-way because the pipeline did not curate directions.

- CoA + acetoacetyl-CoA(4-) ⇌ 2 acetyl-CoA(4-) in the intracellular. Acetyl-CoA:acetyl-CoA C-acetyltransferase (EC 2.3.1.16, 2.3.1.9), encoded by Dacet_2513.

Subsystem: Synthesis and degradation of ketone bodies